One subsystem of testTissueModel (opencobra/cobratoolbox), a genome-scale metabolic model of Homo sapiens: 6 reactions and 7 genes.

- ATP + (R)-Pantothenate => D-4'-Phosphopantothenate + ADP + H+ in the cytosol. pantothenate kinase (EC 2.7.1.33), encoded by (PANK3) or (PANK2) or (PANK1) or (PANK1) or (PANK2) or (PANK1) or (PANK2) or (PANK2) or (PANK4).
- D-4'-Phosphopantothenate + ATP + L-Cysteine => N-((R)-4-Phosphopantothenoyl)-L-cysteine + AMP + H+ + Diphosphate in the cytosol. phosphopantothenate-cysteine ligase (EC 6.3.2.5), encoded by PPCS. _01-24-05 based on Manoj et al, 2003, 11(8),Structure, 927-936, that found ATP and not CTP for the human  phosphopantothenate-cysteine ligase 
IT
- N-((R)-4-Phosphopantothenoyl)-L-cysteine + H+ => CO2 + Pantetheine 4'-phosphate in the cytosol. phosphopantothenoylcysteine decarboxylase (EC 4.1.1.36), encoded by PPCDC.
- ATP + H+ + Pantetheine 4'-phosphate <=> Dephospho-CoA + Diphosphate in the cytosol. pantetheine-phosphate adenylyltransferase (EC 2.7.7.3), encoded by COASY.
- ATP + Dephospho-CoA => ADP + Coenzyme A + H+ in the cytosol. dephospho-CoA kinase (EC 2.7.1.24), encoded by COASY.
- ATP + (R)-Pantothenate => D-4'-Phosphopantothenate + ADP + H+ in the mitochondrion. pantothenate kinase (mitochondrial) (EC 2.7.1.33), encoded by PANK2. IT based on In Hoertnagel et al, 2003, Human Mol. genetics, 12(3), 321-327,

Subsystem: CoA Biosynthesis